GDP-mannose biosynthesis in an organism that the file does not name
Subsystem of halo_metacycmodel_60 (Halo-GEM), a genome-scale metabolic model of an organism that the file does not name. It holds 4 reactions and 4 genes.

1. GDP-D-mannose pyrophosphorylase;mannose-1-phosphate-guanyltransferase;mannose-1-phosphate guanylyltransferase (2.7.7.13-RXN), EC 2.7.7.13
   GTP + alpha-D-mannose 1-phosphate + H+ → GDP-alpha-D-mannose + diphosphate  (system)
   Genes: g2954

2. phosphomannomutase;phosphomannose mutase (PHOSMANMUT-RXN), EC 5.4.2.8
   alpha-D-mannose 1-phosphate ⇌ D-mannose-6-phosphate  (system)
   Genes: g2440

3. phosphomannose isomerase;mannose-6-phosphate isomerase (MANNPISOM-RXN), EC 5.3.1.8
   D-mannose-6-phosphate ⇌ beta-D-fructofuranose 6-phosphate  (system)
   Genes: g2954

4. phosphohexose isomerase;phosphoglucose isomerase;glucose-6-phosphate isomerase;Glucose-6-phosphate isomerase;glucose 6-phosphate isomerase (PGLUCISOM-RXN), EC 5.3.1.9
   D-glucose-6-phosphate ⇌ beta-D-fructofuranose 6-phosphate  (system)
   Genes: g0457 or g3393

Genes: g2954, g2440, g0457, g3393